Nitrogen metabolism in Comamonas terrigena NBRC 13299
Subsystem of EMBL GEMs Comamonas terrigena NBRC 13299, a genome-scale metabolic model of Comamonas terrigena NBRC 13299. It holds 10 reactions and 10 genes.
The model file names no subsystems; reactions are grouped by the subsystem or pathway that their identifiers have in BiGG, VMH, KEGG or MetaCyc, so a group may be only a fragment of its pathway.

1. Allantoinase (ALLTN), EC 3.5.2.5
   Allantoin + H2O → Allantoate + H+  (cytosol)
   Genes: puuE or CT3_RS05360

2. Cyanate aminohydrolase (CYNTAH), EC 4.2.1.104
   Cyanate + 3 H+ + Bicarbonate → 2 CO2 + Ammonium  (cytosol)

3. GLYCL 2 (GLYCL_2), EC 2.1.2.10
   CO2 + 5,10-Methylenetetrahydrofolate + Nicotinamide adenine dinucleotide - reduced + Ammonium → Glycine + Nicotinamide adenine dinucleotide + 5,6,7,8-Tetrahydrofolate  (cytosol)
   Genes: gcvT

4. Nitrate reductase (Ubiquinol-8) (NO3R1bpp)
   Ubiquinol-8 [cytosol] + Nitrate [periplasm] → Ubiquinone-8 [cytosol] + H2O [periplasm] + Nitrite [periplasm]
   Genes: CT3_RS08545 and napA and CT3_RS08540

5. Nitrate reductase (Menaquinol-8) (periplasm) (NO3R2bpp), EC 1.7.99.4
   Menaquinol 8 [cytosol] + Nitrate [periplasm] → Menaquinone 8 [cytosol] + H2O [periplasm] + Nitrite [periplasm]
   Genes: CT3_RS08545 and napA and CT3_RS08540

6. Nitric oxide dioxygenase (NODOx), EC 1.14.12.17
   Nicotinamide adenine dinucleotide - reduced + 2 Nitric oxide + 2 O2 → H+ + Nicotinamide adenine dinucleotide + 2 Nitrate  (cytosol)
   Genes: hmpA

7. Ferredoxin-nitrate reductase (NAR_syn), EC 1.7.7.2
   2 H+ + Nitrate + 2 Reduced ferredoxin → H2O + Nitrite + 2 Oxidized ferredoxin  (cytosol)
   Genes: CT3_RS10580

8. Nitric oxide dioxygenase (NODOy), EC 1.14.12.17
   Nicotinamide adenine dinucleotide phosphate - reduced + 2 Nitric oxide + 2 O2 → H+ + Nicotinamide adenine dinucleotide phosphate + 2 Nitrate  (cytosol)
   Genes: hmpA

9. Nitric Oxide reductase (cytochrome b) periplasmic (NORZpp)
   Menaquinol 8 [cytosol] + 2 Nitric oxide [periplasm] → Menaquinone 8 [cytosol] + H2O [periplasm] + Nitrous oxide [periplasm]
   Genes: CT3_RS00405

10. Ureidoglycolate hydrolase (UGLYCH), EC 3.5.3.19
   2 H+ + H2O + (-)-Ureidoglycolate → CO2 + Glyoxylate + 2 Ammonium  (cytosol)
   Genes: CT3_RS20905

Genes: puuE, CT3_RS05360, gcvT, CT3_RS10580, CT3_RS08545, napA, CT3_RS08540, hmpA, CT3_RS00405, CT3_RS20905